AGORA2 Mycobacterium abscessus M152: Glycerophospholipid metabolism (part 2 of 2)
Organism: Mycobacterium abscessus M152
144 reactions and 27 genes.
Reactions are grouped by the subsystem they have in other AGORA2 strains.

73. isohexadecanoyl-phosphatidate cytidylyltransferase (DASYNI16), EC 2.7.7.41
   CTP + H+ + 1,2-diisohexadecanoyl-sn-glycerol 3-phosphate (14-methyl-pentadecanoyl, iso-C16) => CDP-1,2-diisohexadecanoylglycerol (14-methyl-pentadecanoyl, iso-C16) + Diphosphate  (cytoplasm)
   Genes: Y1I_RS0106150
   MetaNetX MNXR80506

74. isohexadecanoyl-CDPdiacylglycerol-serine O-phosphatidyltransferase (PSSAI16), EC 2.7.8.8
   CDP-1,2-diisohexadecanoylglycerol (14-methyl-pentadecanoyl, iso-C16) + L-serine => CMP + H+ + Phosphatidylserine (14-methyl-pentadecanoyl, iso-C16)  (cytoplasm)
   Genes: Y1I_RS0100135
   MetaNetX MNXR28688

75. isohexadecanoyl-phosphatidylserine decarboxylase (PSDI16), EC 4.1.1.65
   H+ + Phosphatidylserine (14-methyl-pentadecanoyl, iso-C16) => CO2 + Phosphatidylethanolamine (14-methyl-pentadecanoyl, iso-C16)  (cytoplasm)
   Genes: Y1I_RS0100130
   MetaNetX MNXR28694

76. anteisopentadecanoyl-1-acylglycerol-3-phosphate O-acyltransferase (ACOAAGPATAI15), EC 2.3.1.51
   1-anteisopentadecanoyl-sn-glycerol 3-phosphate (12-methyl-tetradecanoyl, anteiso-C15) + fa4coa,Anteiso-C15:0 CoA Anteisopentadecanoyl-CoA => CoA + H+ + 1,2-dianteisopentadecanoyl-sn-glycerol 3-phosphate (12-methyl-tetradecanoyl, anteiso-C15)  (cytoplasm)
   Genes: Y1I_RS0106990 or Y1I_RS0121915 or Y1I_RS0122525 or Y1I_RS0103240
   MetaNetX MNXR28675

77. anteisopentadecanoyl-phosphatidate cytidylyltransferase (DASYNAI15), EC 2.7.7.41
   CTP + H+ + 1,2-dianteisopentadecanoyl-sn-glycerol 3-phosphate (12-methyl-tetradecanoyl, anteiso-C15) => CDP-1,2-dianteisopentadecanoylglycerol (12-methyl-tetradecanoyl, anteiso-C15) + Diphosphate  (cytoplasm)
   Genes: Y1I_RS0106150
   MetaNetX MNXR80505

78. anteisopentadecanoyl-CDPdiacylglycerol-serine O-phosphatidyltransferase (PSSAAI15), EC 2.7.8.8
   CDP-1,2-dianteisopentadecanoylglycerol (12-methyl-tetradecanoyl, anteiso-C15) + L-serine => CMP + H+ + Phosphatidylserine (12-methyl-tetradecanoyl, anteiso-C15)  (cytoplasm)
   Genes: Y1I_RS0100135
   MetaNetX MNXR28687

79. anteisopentadecanoyl-phosphatidylserine decarboxylase (PSDAI15), EC 4.1.1.65
   H+ + Phosphatidylserine (12-methyl-tetradecanoyl, anteiso-C15) => CO2 + Phosphatidylethanolamine (12-methyl-tetradecanoyl, anteiso-C15)  (cytoplasm)
   Genes: Y1I_RS0100130
   MetaNetX MNXR28693

80. CDP-diacylglycerol synthetase (n-C12:0) (DASYN120), EC 2.7.7.41
   CTP + H+ + 1,2-didodecanoyl-sn-glycerol 3-phosphate => CDP-1,2-didodecanoylglycerol + Diphosphate  (cytoplasm)
   Genes: Y1I_RS0106150
   MetaNetX MNXR68647

81. Phosphatidylserine syntase (n-C12:0) (PSSA120), EC 2.7.8.8
   CDP-1,2-didodecanoylglycerol + L-serine => CMP + H+ + phosphatidylserine (didodecanoyl, n-C12:0)  (cytoplasm)
   Genes: Y1I_RS0100135
   MetaNetX MNXR69812

82. Phosphatidylserine decarboxylase (n-C12:0) (PSD120), EC 4.1.1.65
   H+ + phosphatidylserine (didodecanoyl, n-C12:0) => CO2 + phosphatidylethanolamine (didodecanoyl, n-C12:0)  (cytoplasm)
   Genes: Y1I_RS0100130
   MetaNetX MNXR84034

83. 1-tetradecanoyl-sn-glycerol 3-phosphate O-acyltransferase (n-C14:0) (AGPAT140), EC 2.3.1.51
   1-tetradecanoyl-sn-glycerol 3-phosphate + Myristoyl-ACP (n-C14:0ACP) => acyl carrier protein + 1,2-ditetradecanoyl-sn-glycerol 3-phosphate  (cytoplasm)
   Genes: Y1I_RS0103240 or Y1I_RS0122525 or Y1I_RS0121915 or Y1I_RS0106990
   MetaNetX MNXR81582

84. 1-tetradec-7-enoyl-sn-glycerol 3-phosphate O-acyltransferase (n-C14:1) (AGPAT141), EC 2.3.1.51
   1-tetradec-7-enoyl-sn-glycerol 3-phosphate + cis-tetradec-7-enoyl-[acyl-carrier protein] (n-C14:1) => acyl carrier protein + 1,2-ditetradec-7-enoyl-sn-glycerol 3-phosphate  (cytoplasm)
   Genes: Y1I_RS0106990 or Y1I_RS0122525 or Y1I_RS0121915 or Y1I_RS0103240
   MetaNetX MNXR68313

85. CDP-diacylglycerol synthetase (n-C14:1) (DASYN141), EC 2.7.7.41
   CTP + H+ + 1,2-ditetradec-7-enoyl-sn-glycerol 3-phosphate => CDP-1,2-ditetradec-7-enoylglycerol + Diphosphate  (cytoplasm)
   Genes: Y1I_RS0106150
   MetaNetX MNXR68649

86. Phosphatidylserine syntase (n-C14:1) (PSSA141), EC 2.7.8.8
   CDP-1,2-ditetradec-7-enoylglycerol + L-serine => CMP + H+ + phosphatidylserine (ditetradec-7-enoyl, n-C14:1)  (cytoplasm)
   Genes: Y1I_RS0100135
   MetaNetX MNXR69814

87. Phosphatidylserine decarboxylase (n-C14:1) (PSD141), EC 4.1.1.65
   H+ + phosphatidylserine (ditetradec-7-enoyl, n-C14:1) => CO2 + phosphatidylethanolamine (ditetradec-7-enoyl, n-C14:1)  (cytoplasm)
   Genes: Y1I_RS0100130
   MetaNetX MNXR94266

88. 1-hexadecanoyl-sn-glycerol 3-phosphate O-acyltransferase (n-C16:0) (AGPAT160), EC 2.3.1.51
   1-hexadecanoyl-sn-glycerol 3-phosphate + Palmitoyl-ACP (n-C16:0ACP) => acyl carrier protein + 1,2-dihexadecanoyl-sn-glycerol 3-phosphate  (cytoplasm)
   Genes: Y1I_RS0106990 or Y1I_RS0103240 or Y1I_RS0121915 or Y1I_RS0122525
   MetaNetX MNXR81583

89. 1-hexadec-7-enoyl-sn-glycerol 3-phosphate O-acyltransferase (n-C16:1) (AGPAT161), EC 2.3.1.51
   1-hexadec-9-enoyl-sn-glycerol 3-phosphate + cis-hexadec-9-enoyl-[acyl-carrier protein] (n-C16:1) => acyl carrier protein + 1,2-dihexadec-9-enoyl-sn-glycerol 3-phosphate  (cytoplasm)
   Genes: Y1I_RS0106990 or Y1I_RS0103240 or Y1I_RS0122525 or Y1I_RS0121915
   MetaNetX MNXR81585

90. CDP-diacylglycerol synthetase (n-C16:1) (DASYN161), EC 2.7.7.41
   CTP + H+ + 1,2-dihexadec-9-enoyl-sn-glycerol 3-phosphate => CDP-1,2-dihexadec-9-enoylglycerol + Diphosphate  (cytoplasm)
   Genes: Y1I_RS0106150
   MetaNetX MNXR68652

91. Phosphatidylserine syntase (n-C16:1) (PSSA161), EC 2.7.8.8
   CDP-1,2-dihexadec-9-enoylglycerol + L-serine => CMP + H+ + phosphatidylserine (dihexadec-9-enoyl, n-C16:1)  (cytoplasm)
   Genes: Y1I_RS0100135
   MetaNetX MNXR69816

92. Phosphatidylserine decarboxylase (n-C16:1) (PSD161), EC 4.1.1.65
   H+ + phosphatidylserine (dihexadec-9-enoyl, n-C16:1) => CO2 + phosphatidylethanolamine (dihexadec-9enoyl, n-C16:1)  (cytoplasm)
   Genes: Y1I_RS0100130
   MetaNetX MNXR84036

93. 1-octadecanoyl-sn-glycerol 3-phosphate O-acyltransferase (n-C18:0) (AGPAT180), EC 2.3.1.51
   1-octadecanoyl-sn-glycerol 3-phosphate + Octadecanoyl-ACP (n-C18:0ACP) => acyl carrier protein + 1,2-dioctadecanoyl-sn-glycerol 3-phosphate  (cytoplasm)
   Genes: Y1I_RS0106990 or Y1I_RS0122525 or Y1I_RS0121915 or Y1I_RS0103240
   MetaNetX MNXR81586

94. 1-octadec-7-enoyl-sn-glycerol 3-phosphate O-acyltransferase (n-C18:1) (AGPAT181), EC 2.3.1.51
   1-octadec-11-enoyl-sn-glycerol 3-phosphate + cis-octadec-11-enoyl-[acyl-carrier protein] (n-C18:1) => acyl carrier protein + 1,2-dioctadec-11-enoyl-sn-glycerol 3-phosphate  (cytoplasm)
   Genes: Y1I_RS0106990 or Y1I_RS0121915 or Y1I_RS0122525 or Y1I_RS0103240
   MetaNetX MNXR81588

95. CDP-diacylglycerol synthetase (n-C18:1) (DASYN181), EC 2.7.7.41
   CTP + H+ + 1,2-dioctadec-11-enoyl-sn-glycerol 3-phosphate => CDP-1,2-dioctadec-11-enoylglycerol + Diphosphate  (cytoplasm)
   Genes: Y1I_RS0106150
   MetaNetX MNXR68654

96. Phosphatidylserine syntase (n-C18:1) (PSSA181), EC 2.7.8.8
   CDP-1,2-dioctadec-11-enoylglycerol + L-serine => CMP + H+ + phosphatidylserine (dioctadec-11-enoyl, n-C18:1)  (cytoplasm)
   Genes: Y1I_RS0100135
   MetaNetX MNXR69818

97. Phosphatidylserine decarboxylase (n-C18:1) (PSD181), EC 4.1.1.65
   H+ + phosphatidylserine (dioctadec-11-enoyl, n-C18:1) => CO2 + phosphatidylethanolamine (dioctadec-11-enoyl, n-C18:1)  (cytoplasm)
   Genes: Y1I_RS0100130
   MetaNetX MNXR69807

98. 6-carboxyhexanoate-CoA ligase (CHCOAL), EC 6.2.1.14
   ATP + CoA + Pimelate => AMP + Pimeloyl-CoA + Diphosphate  (cytoplasm)
   MetaNetX MNXR1141

99. diacylglycerol kinase (n-C18:0) (DAGK180), EC 2.7.1.107
   1,2-Diacyl-sn-glycerol (dioctadecanoyl, n-C18:0) + ATP => ADP + H+ + 1,2-dioctadecanoyl-sn-glycerol 3-phosphate  (cytoplasm)
   MetaNetX MNXR94183

100. Glycerophosphodiester Phosphodiesterase (Glycerophosphocholine) (GPDDA1), EC 3.1.4.2, 3.1.4.46
   sn-Glycero-3-phosphocholine + H2O => Choline + Glycerol 3-phosphate + H+  (cytoplasm)
   Genes: Y1I_RS0100455 or Y1I_RS0122310
   Rhea 16064; KEGG R01030; MetaNetX MNXR100410

101. Lysophospholipase L1 (2-acylglycerophosphotidate, n-C12:0) (LPLIPAL1A120), EC 3.1.1.5
   1-acyl-sn-glycerol 3-phosphate(2-) + H2O => laurate + Glycerol 3-phosphate + H+  (cytoplasm)
   Genes: Y1I_RS0120830 or Y1I_RS0120295 or Y1I_RS0106020
   MetaNetX MNXR3269

102. Lysophospholipase L1 (2-acylglycerophosphotidate, n-C14:0) (LPLIPAL1A140), EC 3.1.1.5
   1-tetradecanoyl-sn-glycerol 3-phosphate + H2O => Glycerol 3-phosphate + H+ + tetradecanoate (n-C14:0)  (cytoplasm)
   Genes: Y1I_RS0106020 or Y1I_RS0120295 or Y1I_RS0120830
   MetaNetX MNXR3270

103. Lysophospholipase L1 (2-acylglycerophosphotidate, n-C14:1) (LPLIPAL1A141), EC 3.1.1.5
   1-tetradec-7-enoyl-sn-glycerol 3-phosphate + H2O => Glycerol 3-phosphate + H+ + tetradecenoate (n-C14:1)  (cytoplasm)
   Genes: Y1I_RS0120830 or Y1I_RS0120295 or Y1I_RS0106020
   MetaNetX MNXR69333

104. Lysophospholipase L1 (2-acylglycerophosphotidate, n-C16:0) (LPLIPAL1A160), EC 3.1.1.5
   1-hexadecanoyl-sn-glycerol 3-phosphate + H2O => Glycerol 3-phosphate + H+ + Hexadecanoate (n-C16:0)  (cytoplasm)
   Genes: Y1I_RS0106020 or Y1I_RS0120830 or Y1I_RS0120295
   MetaNetX MNXR69334

105. Lysophospholipase L1 (2-acylglycerophosphotidate, n-C16:1) (LPLIPAL1A161), EC 3.1.1.5
   1-hexadec-9-enoyl-sn-glycerol 3-phosphate + H2O => Glycerol 3-phosphate + H+ + Hexadecenoate (n-C16:1)  (cytoplasm)
   Genes: Y1I_RS0120830 or Y1I_RS0120295 or Y1I_RS0106020
   MetaNetX MNXR80380

106. Lysophospholipase L1 (2-acylglycerophosphotidate, n-C18:0) (LPLIPAL1A180), EC 3.1.1.5
   1-octadecanoyl-sn-glycerol 3-phosphate + H2O => Glycerol 3-phosphate + H+ + octadecanoate (n-C18:0)  (cytoplasm)
   Genes: Y1I_RS0106020 or Y1I_RS0120295 or Y1I_RS0120830
   MetaNetX MNXR69336

107. Lysophospholipase L1 (2-acylglycerophosphotidate, n-C18:1) (LPLIPAL1A181), EC 3.1.1.5
   1-octadec-11-enoyl-sn-glycerol 3-phosphate + H2O => Glycerol 3-phosphate + H+ + octadecenoate (n-C18:1)  (cytoplasm)
   Genes: Y1I_RS0106020 or Y1I_RS0120830 or Y1I_RS0120295
   MetaNetX MNXR69337

108. Lysophospholipase L1 (2-acylglycerophosphoethanolamine, n-C12:0) (LPLIPAL1E120), EC 3.1.1.5
   1-Acyl-sn-glycero-3-phosphoethanolamine (n-C12:0) + H2O => laurate + sn-Glycero-3-phosphoethanolamine + H+  (cytoplasm)
   Genes: Y1I_RS0120830 or Y1I_RS0120295 or Y1I_RS0106020
   MetaNetX MNXR94194

109. Glycerophosphodiester phosphodiesterase (Glycerophosphoethanolamine) (GPDDA2), EC 3.1.4.46
   sn-Glycero-3-phosphoethanolamine + H2O => Ethanolamine + Glycerol 3-phosphate + H+  (cytoplasm)
   Genes: Y1I_RS0100455 or Y1I_RS0122310
   MetaNetX MNXR2803

110. Lysophospholipase L1 (2-acylglycerophosphoethanolamine, n-C14:0) (LPLIPAL1E140), EC 3.1.1.5
   1-Acyl-sn-glycero-3-phosphoethanolamine (n-C14:0) + H2O => sn-Glycero-3-phosphoethanolamine + H+ + tetradecanoate (n-C14:0)  (cytoplasm)
   Genes: Y1I_RS0120830 or Y1I_RS0120295 or Y1I_RS0106020
   MetaNetX MNXR3277

111. Lysophospholipase L1 (2-acylglycerophosphoethanolamine, n-C14:1) (LPLIPAL1E141), EC 3.1.1.5
   1-Acyl-sn-glycero-3-phosphoethanolamine (n-C14:1) + H2O => sn-Glycero-3-phosphoethanolamine + H+ + tetradecenoate (n-C14:1)  (cytoplasm)
   Genes: Y1I_RS0106020 or Y1I_RS0120830 or Y1I_RS0120295
   MetaNetX MNXR94195

112. Lysophospholipase L1 (2-acylglycerophosphoethanolamine, n-C16:0) (LPLIPAL1E160), EC 3.1.1.5
   1-Acyl-sn-glycero-3-phosphoethanolamine (n-C16:0) + H2O => sn-Glycero-3-phosphoethanolamine + H+ + Hexadecanoate (n-C16:0)  (cytoplasm)
   Genes: Y1I_RS0120830 or Y1I_RS0120295 or Y1I_RS0106020
   MetaNetX MNXR3279

113. Lysophospholipase L1 (2-acylglycerophosphoethanolamine, n-C16:1) (LPLIPAL1E161), EC 3.1.1.5
   1-Acyl-sn-glycero-3-phosphoethanolamine (n-C16:1) + H2O => sn-Glycero-3-phosphoethanolamine + H+ + Hexadecenoate (n-C16:1)  (cytoplasm)
   Genes: Y1I_RS0106020 or Y1I_RS0120830 or Y1I_RS0120295
   MetaNetX MNXR94196

114. Lysophospholipase L1 (2-acylglycerophosphoethanolamine, n-C18:0) (LPLIPAL1E180), EC 3.1.1.5
   1-Acyl-sn-glycero-3-phosphoethanolamine (n-C18:0) + H2O => sn-Glycero-3-phosphoethanolamine + H+ + octadecanoate (n-C18:0)  (cytoplasm)
   Genes: Y1I_RS0120830 or Y1I_RS0120295 or Y1I_RS0106020
   MetaNetX MNXR80382

115. Lysophospholipase L1 (2-acylglycerophosphoethanolamine, n-C18:1) (LPLIPAL1E181), EC 3.1.1.5
   1-Acyl-sn-glycero-3-phosphoethanolamine (n-C18:1) + H2O => sn-Glycero-3-phosphoethanolamine + H+ + octadecenoate (n-C18:1)  (cytoplasm)
   Genes: Y1I_RS0106020 or Y1I_RS0120830 or Y1I_RS0120295
   MetaNetX MNXR80383

116. Lysophospholipase L1 (2-acylglycerophosphoglycerol, n-C12:0) (LPLIPAL1G120), EC 3.1.1.5
   1-Acyl-sn-glycero-3-phosphoglycerol (n-C12:0) + H2O => laurate + Glycerophosphoglycerol + H+  (cytoplasm)
   Genes: Y1I_RS0106020 or Y1I_RS0120830 or Y1I_RS0120295
   MetaNetX MNXR94197

117. Glycerophosphodiester phosphodiesterase (Glycerophosphoglycerol) (GPDDA4), EC 3.1.4.46
   Glycerophosphoglycerol + H2O => Glycerol 3-phosphate + Glycerol + H+  (cytoplasm)
   Genes: Y1I_RS0122310 or Y1I_RS0100455
   MetaNetX MNXR69183

118. Lysophospholipase L1 (2-acylglycerophosphoglycerol, n-C14:0) (LPLIPAL1G140), EC 3.1.1.5
   1-Acyl-sn-glycero-3-phosphoglycerol (n-C14:0) + H2O => Glycerophosphoglycerol + H+ + tetradecanoate (n-C14:0)  (cytoplasm)
   Genes: Y1I_RS0120830 or Y1I_RS0120295 or Y1I_RS0106020
   MetaNetX MNXR94198

119. Lysophospholipase L1 (2-acylglycerophosphoglycerol, n-C14:1) (LPLIPAL1G141), EC 3.1.1.5
   1-Acyl-sn-glycero-3-phosphoglycerol (n-C14:1) + H2O => Glycerophosphoglycerol + H+ + tetradecenoate (n-C14:1)  (cytoplasm)
   Genes: Y1I_RS0120830 or Y1I_RS0120295 or Y1I_RS0106020
   MetaNetX MNXR94199

120. Lysophospholipase L1 (2-acylglycerophosphoglycerol, n-C16:0) (LPLIPAL1G160), EC 3.1.1.5
   1-Acyl-sn-glycero-3-phosphoglycerol (n-C16:0) + H2O => Glycerophosphoglycerol + H+ + Hexadecanoate (n-C16:0)  (cytoplasm)
   Genes: Y1I_RS0120295 or Y1I_RS0120830 or Y1I_RS0106020
   MetaNetX MNXR94200

121. Lysophospholipase L1 (2-acylglycerophosphoglycerol, n-C16:1) (LPLIPAL1G161), EC 3.1.1.5
   1-Acyl-sn-glycero-3-phosphoglycerol (n-C16:1) + H2O => Glycerophosphoglycerol + H+ + Hexadecenoate (n-C16:1)  (cytoplasm)
   Genes: Y1I_RS0120295 or Y1I_RS0120830 or Y1I_RS0106020
   MetaNetX MNXR94201

122. Lysophospholipase L1 (2-acylglycerophosphoglycerol, n-C18:0) (LPLIPAL1G180), EC 3.1.1.5
   1-Acyl-sn-glycero-3-phosphoglycerol (n-C18:0) + H2O => Glycerophosphoglycerol + H+ + octadecanoate (n-C18:0)  (cytoplasm)
   Genes: Y1I_RS0106020 or Y1I_RS0120830 or Y1I_RS0120295
   MetaNetX MNXR94202

123. Lysophospholipase L1 (2-acylglycerophosphoglycerol, n-C18:1) (LPLIPAL1G181), EC 3.1.1.5
   1-Acyl-sn-glycero-3-phosphoglycerol (n-C18:1) + H2O => Glycerophosphoglycerol + H+ + octadecenoate (n-C18:1)  (cytoplasm)
   Genes: Y1I_RS0106020 or Y1I_RS0120830 or Y1I_RS0120295
   MetaNetX MNXR69346

124. Lysophospholipase L2 (2-acylglycerophosphotidate, n-C12:0) (LPLIPAL2A120), EC 3.1.1.5
   2-dodecanoyl-sn-glycerol 3-phosphate + H2O => laurate + Glycerol 3-phosphate + 2 H+  (cytoplasm)
   Genes: Y1I_RS0106020 or Y1I_RS0120295 or Y1I_RS0120830
   MetaNetX MNXR69347

125. Lysophospholipase L2 (2-acylglycerophosphotidate, n-C14:0) (LPLIPAL2A140), EC 3.1.1.5
   2-tetradecanoyl-sn-glycerol 3-phosphate + H2O => Glycerol 3-phosphate + 2 H+ + tetradecanoate (n-C14:0)  (cytoplasm)
   Genes: Y1I_RS0120830 or Y1I_RS0120295 or Y1I_RS0106020
   MetaNetX MNXR69348

126. Lysophospholipase L2 (2-acylglycerophosphotidate, n-C14:1) (LPLIPAL2A141), EC 3.1.1.5
   2-tetradec-7-enoyl-sn-glycerol 3-phosphate + H2O => Glycerol 3-phosphate + 2 H+ + tetradecenoate (n-C14:1)  (cytoplasm)
   Genes: Y1I_RS0106020 or Y1I_RS0120830 or Y1I_RS0120295
   MetaNetX MNXR69349

127. Lysophospholipase L2 (2-acylglycerophosphotidate, n-C16:0) (LPLIPAL2A160), EC 3.1.1.5
   2-hexadecanoyl-sn-glycerol 3-phosphate + H2O => Glycerol 3-phosphate + 2 H+ + Hexadecanoate (n-C16:0)  (cytoplasm)
   Genes: Y1I_RS0120830 or Y1I_RS0120295 or Y1I_RS0106020
   MetaNetX MNXR83224

128. Lysophospholipase L2 (2-acylglycerophosphotidate, n-C16:1) (LPLIPAL2A161), EC 3.1.1.5
   2-hexadec-9-enoyl-sn-glycerol 3-phosphate + H2O => Glycerol 3-phosphate + 2 H+ + Hexadecenoate (n-C16:1)  (cytoplasm)
   Genes: Y1I_RS0106020 or Y1I_RS0120295 or Y1I_RS0120830
   MetaNetX MNXR80385

129. Lysophospholipase L2 (2-acylglycerophosphotidate, n-C18:0) (LPLIPAL2A180), EC 3.1.1.5
   2-octadecanoyl-sn-glycerol 3-phosphate + H2O => Glycerol 3-phosphate + 2 H+ + octadecanoate (n-C18:0)  (cytoplasm)
   Genes: Y1I_RS0120830 or Y1I_RS0120295 or Y1I_RS0106020
   MetaNetX MNXR83225

130. Lysophospholipase L2 (2-acylglycerophosphotidate, n-C18:1) (LPLIPAL2A181), EC 3.1.1.5
   2-octadec-11-enoyl-sn-glycerol 3-phosphate + H2O => Glycerol 3-phosphate + 2 H+ + octadecenoate (n-C18:1)  (cytoplasm)
   Genes: Y1I_RS0120830 or Y1I_RS0120295 or Y1I_RS0106020
   MetaNetX MNXR69352

131. Lysophospholipase L2 (2-acylglycerophosphoethanolamine, n-C12:0) (LPLIPAL2E120), EC 3.1.1.5
   2-Acyl-sn-glycero-3-phosphoethanolamine (n-C12:0) + H2O => laurate + sn-Glycero-3-phosphoethanolamine + H+  (cytoplasm)
   Genes: Y1I_RS0120295 or Y1I_RS0120830 or Y1I_RS0106020
   MetaNetX MNXR94217

132. Lysophospholipase L2 (2-acylglycerophosphoethanolamine, n-C14:0) (LPLIPAL2E140), EC 3.1.1.5
   2-Acyl-sn-glycero-3-phosphoethanolamine (n-C14:0) + H2O => sn-Glycero-3-phosphoethanolamine + H+ + tetradecanoate (n-C14:0)  (cytoplasm)
   Genes: Y1I_RS0106020 or Y1I_RS0120830 or Y1I_RS0120295
   MetaNetX MNXR3312

133. Lysophospholipase L2 (2-acylglycerophosphoethanolamine, n-C14:1) (LPLIPAL2E141), EC 3.1.1.5
   2-Acyl-sn-glycero-3-phosphoethanolamine (n-C14:1) + H2O => sn-Glycero-3-phosphoethanolamine + H+ + tetradecenoate (n-C14:1)  (cytoplasm)
   Genes: Y1I_RS0106020 or Y1I_RS0120830 or Y1I_RS0120295
   MetaNetX MNXR94218

134. Lysophospholipase L2 (2-acylglycerophosphoethanolamine, n-C16:0) (LPLIPAL2E160), EC 3.1.1.5
   2-Acyl-sn-glycero-3-phosphoethanolamine (n-C16:0) + H2O => sn-Glycero-3-phosphoethanolamine + H+ + Hexadecanoate (n-C16:0)  (cytoplasm)
   Genes: Y1I_RS0106020 or Y1I_RS0120830 or Y1I_RS0120295
   MetaNetX MNXR69370

135. Lysophospholipase L2 (2-acylglycerophosphoethanolamine, n-C16:1) (LPLIPAL2E161), EC 3.1.1.5
   2-Acyl-sn-glycero-3-phosphoethanolamine (n-C16:1) + H2O => sn-Glycero-3-phosphoethanolamine + H+ + Hexadecenoate (n-C16:1)  (cytoplasm)
   Genes: Y1I_RS0106020 or Y1I_RS0120295 or Y1I_RS0120830
   MetaNetX MNXR94219

136. Lysophospholipase L2 (2-acylglycerophosphoethanolamine, n-C18:0) (LPLIPAL2E180), EC 3.1.1.5
   2-Acyl-sn-glycero-3-phosphoethanolamine (n-C18:0) + H2O => sn-Glycero-3-phosphoethanolamine + H+ + octadecanoate (n-C18:0)  (cytoplasm)
   Genes: Y1I_RS0120830 or Y1I_RS0120295 or Y1I_RS0106020
   MetaNetX MNXR69371

137. Lysophospholipase L2 (2-acylglycerophosphoethanolamine, n-C18:1) (LPLIPAL2E181), EC 3.1.1.5
   2-Acyl-sn-glycero-3-phosphoethanolamine (n-C18:1) + H2O => sn-Glycero-3-phosphoethanolamine + H+ + octadecenoate (n-C18:1)  (cytoplasm)
   Genes: Y1I_RS0106020 or Y1I_RS0120830 or Y1I_RS0120295
   MetaNetX MNXR94220

138. Lysophospholipase L2 (2-acylglycerophosphoglycerol, n-C12:0) (LPLIPAL2G120), EC 3.1.1.5
   2-Acyl-sn-glycero-3-phosphoglycerol (n-C12:0) + H2O => laurate + Glycerophosphoglycerol + H+  (cytoplasm)
   Genes: Y1I_RS0120830 or Y1I_RS0120295 or Y1I_RS0106020
   MetaNetX MNXR94221

139. Lysophospholipase L2 (2-acylglycerophosphoglycerol, n-C14:0) (LPLIPAL2G140), EC 3.1.1.5
   2-Acyl-sn-glycero-3-phosphoglycerol (n-C14:0) + H2O => Glycerophosphoglycerol + H+ + tetradecanoate (n-C14:0)  (cytoplasm)
   Genes: Y1I_RS0106020 or Y1I_RS0120830 or Y1I_RS0120295
   MetaNetX MNXR94222

140. Lysophospholipase L2 (2-acylglycerophosphoglycerol, n-C14:1) (LPLIPAL2G141), EC 3.1.1.5
   2-Acyl-sn-glycero-3-phosphoglycerol (n-C14:1) + H2O => Glycerophosphoglycerol + H+ + tetradecenoate (n-C14:1)  (cytoplasm)
   Genes: Y1I_RS0106020 or Y1I_RS0120295 or Y1I_RS0120830
   MetaNetX MNXR94223

141. Lysophospholipase L2 (2-acylglycerophosphoglycerol, n-C16:0) (LPLIPAL2G160), EC 3.1.1.5
   2-Acyl-sn-glycero-3-phosphoglycerol (n-C16:0) + H2O => Glycerophosphoglycerol + H+ + Hexadecanoate (n-C16:0)  (cytoplasm)
   Genes: Y1I_RS0106020 or Y1I_RS0120295 or Y1I_RS0120830
   MetaNetX MNXR94224

142. Lysophospholipase L2 (2-acylglycerophosphoglycerol, n-C16:1) (LPLIPAL2G161), EC 3.1.1.5
   2-Acyl-sn-glycero-3-phosphoglycerol (n-C16:1) + H2O => Glycerophosphoglycerol + H+ + Hexadecenoate (n-C16:1)  (cytoplasm)
   Genes: Y1I_RS0120830 or Y1I_RS0120295 or Y1I_RS0106020
   MetaNetX MNXR94225

143. Lysophospholipase L2 (2-acylglycerophosphoglycerol, n-C18:0) (LPLIPAL2G180), EC 3.1.1.5
   2-Acyl-sn-glycero-3-phosphoglycerol (n-C18:0) + H2O => Glycerophosphoglycerol + H+ + octadecanoate (n-C18:0)  (cytoplasm)
   Genes: Y1I_RS0106020 or Y1I_RS0120295 or Y1I_RS0120830
   MetaNetX MNXR94226

144. Lysophospholipase L2 (2-acylglycerophosphoglycerol, n-C18:1) (LPLIPAL2G181), EC 3.1.1.5
   2-Acyl-sn-glycero-3-phosphoglycerol (n-C18:1) + H2O => Glycerophosphoglycerol + H+ + octadecenoate (n-C18:1)  (cytoplasm)
   Genes: Y1I_RS0106020 or Y1I_RS0120830 or Y1I_RS0120295
   MetaNetX MNXR94227